Lipid Metabolism in an organism or community that the file does not name
Subsystem of SRR9220420.asm1 (Gibbons-Lab/2021_microbiome_course_data), a genome-scale metabolic model of an organism or community that the file does not name. It holds 3 reactions and 3 genes.
The model file names no subsystems; reactions are grouped by the subsystem or pathway that their identifiers have in BiGG, VMH, KEGG or MetaCyc, so a group may be only a fragment of its pathway.

1. Glycerate kinase
   ATP + (R)-Glycerate => 3-Phospho-D-glycerate + ADP + H+  (cytosol)
   Genes: k141_48_63

2. Glycerol kinase (reversible)
   ATP + Glycerol => ADP + Glycerol 3-phosphate + H+  (cytosol)
   Genes: k141_48_17

3. NAD diphosphatase, peroxisomal
   H2O + NAD+ <=> AMP + NMN + 2 H+  (cytosol)
   Genes: k141_47_5